Pyruvate metabolism in Sutterella parvirubra YIT 11816
Subsystem of 762967.3 (emmamglass/ProbioticsAndWomensHealth), a genome-scale metabolic model of Sutterella parvirubra YIT 11816. It holds 9 reactions and 9 genes.
The model file names no subsystems; reactions are grouped by the subsystem or pathway that their identifiers have in BiGG, VMH, KEGG or MetaCyc, so a group may be only a fragment of its pathway.
The model names genes by KEGG entries, such as ttk:TST_0416. These are probably homologs, not this organism's own genes.

1. Glyoxalase Ii, EC 3.1.2.6
   (R)-S-Lactoylglutathione + H2O <=> GSH + D-Lactate + H+  (cytosol)
   Genes: ttk:TST_0416 or stha:NCTC11429_01153

2. (R)-S-Lactoylglutathione methylglyoxal-lyase (isomerizing), EC 4.4.1.5
   (R)-S-Lactoylglutathione <=> 2-Oxopropanal + GSH  (cytosol)
   Genes: haxi:HAALTHF_01000n

3. (R)-Lactate:ferricytochrome-c 2-oxidoreductase, EC 1.1.2.4
   2 Cytochrome c3+ + D-Lactate <=> Pyruvate + 2 H+ + 2 Cytochrome c2+  (cytosol)
   Genes: rru:Rru_A0442

4. Malate Dehydrogenase (Oxaloacetate Decarboxylating) (Nadp+), EC 1.1.1.40
   NADP + L-Malate <=> NADPH + CO2 + Pyruvate  (cytosol)
   Genes: sutt:SUTMEG_00230

5. ATP:pyruvate, water phosphotransferase, EC 2.7.9.2
   H2O + ATP + Pyruvate => Phosphate + AMP + Phosphoenolpyruvate + 3 H+  (cytosol)
   Genes: sutt:SUTMEG_09130

6. Lactate Racemase, EC 5.1.2.1
   L-Lactate <=> D-Lactate  (cytosol)
   Genes: sutt:SUTMEG_10650

7. Acylphosphatase, EC 3.6.1.7
   Acetylphosphate + H2O => Phosphate + Acetate + H+  (cytosol)
   Genes: pecq:AD017_30410

8. ATP:acetate adenylyltransferase, EC 6.2.1.1
   ATP + Acetate => Acetyl adenylate + PPi  (cytosol)
   Genes: are:AL755_16135

9. Acetyl Adenylate:Coa Acetyltransferase, EC 6.2.1.1
   CoA + Acetyl adenylate <=> AMP + Acetyl-CoA + H+  (cytosol)
   Genes: are:AL755_16135

Genes: ttk:TST_0416, stha:NCTC11429_01153, rru:Rru_A0442, are:AL755_16135, sutt:SUTMEG_00230, pecq:AD017_30410, sutt:SUTMEG_10650, haxi:HAALTHF_01000n, sutt:SUTMEG_09130